Glutamicibacter_sp_S1_bc1_testmultiplegenomes (TheMEMOLab/SalmonMicrobialGenomeAtlas_SMGA): Vitamin B6 metabolism
Organism: an organism or community that the file does not name
3 reactions and 4 genes.

1. Pyridoxine biosynthesis glutamine amidotransferase
   Glyceraldehyde 3-phosphate + L-glutamine + D-ribulose 5-phosphate(2-) => L-glutamate + 3 H2O + H+ + phosphate + Pyridoxal 5-phosphate  (cytosol)
   Genes: Glutamicibacter_sp._S1_bc1__testmultiplegenomes.RAST.CDS.186 or Glutamicibacter_sp._S1_bc1__testmultiplegenomes.RAST.CDS.179

2. O-Phospho-4-hydroxy-L-threonine:2-oxoglutarate aminotransferase, EC 2.6.1.52
   L-glutamate + 2-Oxo-3-hydroxy-4-phosphobutanoate <=> 2-Oxoglutarate + O-Phospho-4-hydroxy-L-threonine  (cytosol)
   Genes: Glutamicibacter_sp._S1_bc1__testmultiplegenomes.RAST.CDS.2552

3. 4-Hydroxy-L-threonine synthase, EC 4.2.3, 4.2.3.1
   H2O + O-Phospho-4-hydroxy-L-threonine => 4-Hydroxy-L-threonine + phosphate  (cytosol)
   Genes: Glutamicibacter_sp._S1_bc1__testmultiplegenomes.RAST.CDS.3354